Carbon fixation pathways in prokaryotes - Escherichia coli O145:H28 RM13514 (EHEC)
KEGG pathway ecoo00720
Organism: Escherichia coli O145:H28 RM13514 (EHEC) (Prokaryotes > Bacteria > Enterobacteria > Escherichia)
Genes are placed on KEGG's reference pathway by orthology. The organism may not use every step.
Class: Metabolism > Energy metabolism

Phosphate acetyltransferase-acetate kinase pathway, acetyl-CoA => acetate (module M00579, complete in this genome)
1. Acetyl-CoA <=> Acetyl phosphate. Acetyl-CoA + Orthophosphate <=> CoA + Acetyl phosphate (R00230, EC 2.3.1.8). Catalysed by phosphate acetyltransferase: pta (ECRM13514_3054).
2. Acetyl phosphate <=> Acetate. ATP + Acetate <=> ADP + Acetyl phosphate (R00315, EC 2.7.2.1). Catalysed by acetate kinase: ackA (ECRM13514_3053).

Reductive citrate cycle (Arnon-Buchanan cycle) (module M00173, partly present)
1. Acetyl-CoA => Pyruvate. 2 Reduced ferredoxin + Acetyl-CoA + CO2 + 2 H+ <=> 2 Oxidized ferredoxin + Pyruvate + CoA (R01196, EC 1.2.7.1). Catalysed by pyruvate-ferredoxin/flavodoxin oxidoreductase: ydbK (ECRM13514_2010). Alternatively: Pyruvate + CoA + Oxidized flavodoxin <=> Acetyl-CoA + CO2 + Reduced flavodoxin (R10866, EC 1.2.8.1). Catalysed by pyruvate-ferredoxin/flavodoxin oxidoreductase: ydbK.
2. Pyruvate => Phosphoenolpyruvate. ATP + Pyruvate + H2O <=> AMP + Phosphoenolpyruvate + Orthophosphate (R00199, EC 2.7.9.2). Catalysed by pyruvate, water dikinase: ppsA (ECRM13514_2198).
3. Phosphoenolpyruvate => Oxaloacetate. Orthophosphate + Oxaloacetate <=> H2O + Phosphoenolpyruvate + CO2 (R00345, EC 4.1.1.31). Catalysed by phosphoenolpyruvate carboxylase: ppc (ECRM13514_5074).
4. Oxaloacetate => (S)-Malate. (S)-Malate + NAD+ <=> Oxaloacetate + NADH + H+ (R00342, EC 1.1.1.37). Catalysed by malate dehydrogenase: mdh (ECRM13514_4189).
5. (S)-Malate <=> Fumarate. (S)-Malate <=> Fumarate + H2O (R01082, EC 4.2.1.2). Catalysed by fumarate hydratase D: ECRM13514_2171; fumarate hydratase, class I: ECRM13514_0746, fumA (ECRM13514_2104), fumB (ECRM13514_5337); fumarate hydratase, class II: fumC (ECRM13514_2103); fumarate hydratase E: yggD (ECRM13514_3812).
6. Fumarate <=> Succinate. Quinone + Succinate <=> Hydroquinone + Fumarate (R02164, EC 1.3.5.1). Catalysed by succinate dehydrogenase flavoprotein subunit: sdhA (ECRM13514_0736); succinate dehydrogenase iron-sulfur subunit: sdhB (ECRM13514_0737); succinate dehydrogenase cytochrome b subunit: sdhC (ECRM13514_0734); succinate dehydrogenase membrane anchor subunit: sdhD (ECRM13514_0735); succinate dehydrogenase flavoprotein subunit: frdA (ECRM13514_5420); succinate dehydrogenase iron-sulfur subunit: frdB (ECRM13514_5419); succinate dehydrogenase subunit C: frdC (ECRM13514_5418); succinate dehydrogenase subunit D: frdD (ECRM13514_5417).
7. Succinate => Succinyl-CoA. ATP + Succinate + CoA <=> ADP + Orthophosphate + Succinyl-CoA (R00405, EC 6.2.1.5). Catalysed by succinyl-CoA synthetase alpha subunit: sucD (ECRM13514_0742); succinyl-CoA synthetase beta subunit: sucC (ECRM13514_0741).
8. Succinyl-CoA => 2-Oxoglutarate. Reaction R01197. No gene is listed for this step.
9. 2-Oxoglutarate => Isocitrate. Isocitrate + NADP+ <=> 2-Oxoglutarate + CO2 + NADPH + H+ (R00267, EC 1.1.1.42). Catalysed by isocitrate dehydrogenase: icdA (ECRM13514_1510).
10. Isocitrate => cis-Aconitate. Isocitrate <=> cis-Aconitate + H2O (R01900, EC 4.2.1.3). Catalysed by aconitate hydratase 2 / 2-methylisocitrate dehydratase: acnB (ECRM13514_0120); aconitate hydratase A / 2-methylisocitrate dehydratase: acnA (ECRM13514_1695).
11. cis-Aconitate => Citrate. Citrate <=> cis-Aconitate + H2O (R01325, EC 4.2.1.3). Catalysed by aconitate hydratase 2 / 2-methylisocitrate dehydratase: acnB; aconitate hydratase A / 2-methylisocitrate dehydratase: acnA.
12. Citrate => (3S)-Citryl-CoA. Reaction R01322. No gene is listed for this step.
13. (3S)-Citryl-CoA => Oxaloacetate + Acetyl-CoA. Reaction R00354. No gene is listed for this step.

Further reactions
Acetyl-CoA => Malonyl-CoA. ATP + Acetyl-CoA + HCO3- <=> ADP + Orthophosphate + Malonyl-CoA (R00742, EC 6.4.1.2). Catalysed by acetyl-CoA carboxylase, biotin carboxylase subunit: accC (ECRM13514_4209); acetyl-CoA carboxylase carboxyl transferase subunit alpha: accA (ECRM13514_0193); acetyl-CoA carboxylase carboxyl transferase subunit beta: accD (ECRM13514_3074); acetyl-CoA carboxylase biotin carboxyl carrier protein: accB (ECRM13514_4208).
(R)-Methylmalonyl-CoA <=> Succinyl-CoA (R00833, EC 5.4.99.2). Catalysed by methylmalonyl-CoA mutase: sbm (ECRM13514_3777).
Acetoacetyl-CoA => Acetyl-CoA. 2 Acetyl-CoA <=> CoA + Acetoacetyl-CoA (R00238, EC 2.3.1.9). Catalysed by acetyl-CoA C-acetyltransferase: ECRM13514_1915, yqeF (ECRM13514_3709).
CO2 => Formate. CO2 + Hydrogen <=> Formate (R12754, EC 1.17.98.5). Catalysed by formate dehydrogenase (hydrogenase) / hydrogen-dependent carbon dioxide reductase: fdhF (ECRM13514_5289).
10-Formyltetrahydrofolate => 5,10-Methenyltetrahydrofolate. 5,10-Methenyltetrahydrofolate + H2O <=> 10-Formyltetrahydrofolate + H+ (R01655, EC 3.5.4.9). Catalysed by methylenetetrahydrofolate dehydrogenase (NADP+) / methenyltetrahydrofolate cyclohydrolase: folD (ECRM13514_0308).
5,10-Methenyltetrahydrofolate => 5,10-Methylenetetrahydrofolate. 5,10-Methylenetetrahydrofolate + NADP+ <=> 5,10-Methenyltetrahydrofolate + NADPH (R01220, EC 1.5.1.5). Catalysed by methylenetetrahydrofolate dehydrogenase (NADP+) / methenyltetrahydrofolate cyclohydrolase: folD.
5,10-Methylenetetrahydrofolate => 5-Methyltetrahydrofolate. 5-Methyltetrahydrofolate + NAD+ <=> 5,10-Methylenetetrahydrofolate + NADH + H+ (R07168, EC 1.5.1.54). Catalysed by methylenetetrahydrofolate reductase (NADH): metF (ECRM13514_5059).
Acetate => Acetyl-CoA. ATP + Acetate + CoA <=> AMP + Diphosphate + Acetyl-CoA (R00235, EC 6.2.1.1). Catalysed by acetyl-CoA synthetase: acs (ECRM13514_5278).

Modules complete in this genome
Phosphate acetyltransferase-acetate kinase pathway, acetyl-CoA => acetate (M00579)
